Path2Models BMID000000142386: Styrene degradation
Organism: Serratia sp. AS13
1 reaction and 1 gene.
The model assigns no subsystems; reactions are grouped by the KEGG pathway of their KEGG reaction, so a group may be only a fragment of its pathway. Arrows are two-way because the pipeline did not curate directions.

- H2O + phenylacetaldehyde + NAD(+) ⇌ 2 H(+) + NADH(2-) + phenylacetate in the intracellular. Phenylacetaldehyde:NAD+ oxidoreductase (EC 1.2.1.39, 1.2.1.5), encoded by SerAS13_0909.